succinate to cytochrome c oxidase via plastocyanin in an organism or community that the file does not name
Subsystem of ecoli_k12 (kshitijtandon/fisabio-gapseq-workshop), a genome-scale metabolic model of an organism or community that the file does not name. It holds 7 reactions and 7 genes.

reaction | equation | compartment | EC | gene rule | PMID
rxn00058_c0: Ferrocytochrome-c:oxygen oxidoreductase | 4 H+ + O2 + 4 Cytochrome c2+ → 2 H2O + 4 Cytochrome c3+ | cytosol | 1.9.3.1 | NP_414965.1 | -
rxn08527_c0: fumarate reductase | Fumarate + Menaquinol 8 → Succinate + Menaquinone 8 | cytosol | 1.3.5.1 | (NP_415251.1 or NP_415252.1 or NP_418578.1) and NP_418575.1 and NP_418576.1 | -
rxn09272_c0: fumarate reductase complex (i.e. FRD, involved in anaerobic respiration, repressed in aerobic respiration) | Succinate + Ubiquinone-8 → Fumarate + Ubiquinol-8 | cytosol | 1.3.5.1 | (NP_415251.1 or NP_415252.1 or NP_417069.1 or NP_418578.1) and NP_418575.1 and NP_418576.1 | -
rxn08528_c0: fumarate reductase | Fumarate + 2-Demethylmenaquinol 8 → Succinate + 2-Demethylmenaquinone 8 | cytosol | 1.3.5.1 | (NP_415251.1 or NP_415252.1 or NP_418578.1) and NP_418575.1 and NP_418576.1 | -
rxn09417_c0: Succinic dehydrogenase | Succinate + Ubiquinone-6 → Fumarate + Ubiquinol-6 | cytosol | 1.3.5.1 | (NP_415251.1 or NP_415252.1 or NP_417069.1 or NP_418578.1) and NP_418575.1 and NP_418576.1 | -
rxn13706_c0: succinate dehydrogenase (menaquinol 7:0 proton) | Fumarate [cytosol] + mql7 [extracellular space] ⇌ Succinate [cytosol] + Menaquinone 7 [extracellular space] | several | 1.3.5.1 | (NP_415251.1 or NP_415252.1 or NP_418578.1) and NP_418575.1 and NP_418576.1 | -
rxn13707_c0: succinate dehydrogenase (methylmenaquinol 7: 0proton) | Fumarate [cytosol] + methymenaquinol 7 [extracellular space] → Succinate [cytosol] + methylmenaquinone 7 [extracellular space] | several | 1.3.5.1 | (NP_415251.1 or NP_415252.1 or NP_418578.1) and NP_418575.1 and NP_418576.1 | -